target_model_Cluster15_nrps (kaist-sbml/gem): Drug metabolism - other enzymes
Organism: an organism or community that the file does not name
7 reactions and 7 genes.

- 5'-Deoxy-5-fluorocytidine + H+ + H2O <-> 5'-Deoxy-5-fluorouridine + Ammonium in the cytoplasm. 5'-deoxy-5-fluorocytidine aminohydrolase, encoded by XNR_RS21820 or XNR_RS25265.
- ATP + L-Glutamine + H2O + 6-Thioxanthine 5'-monophosphate <-> 2 H+ + L-Glutamate + AMP + Diphosphate + 6-Thioguanosine monophosphate in the cytoplasm. 6-thioxanthine 5'-monophosphate:L-glutamine amido-ligase (AMP-forming), encoded by XNR_RS13025.
- H+ + 6-Methylthioguanosine monophosphate + S-Adenosyl-L-homocysteine <-> S-Adenosyl-L-methionine + 6-Thioguanosine monophosphate in the cytoplasm. S-adenosyl-L-methionine:6-thioguanosine monophosphate S-methyltransferase, encoded by XNR_RS20250 or XNR_RS03555.
- 6-methylthiopurine + H+ + S-Adenosyl-L-homocysteine <-> S-Adenosyl-L-methionine + purine-6-thiol in the cytoplasm. S-adenosyl-L-methionine:6-mercaptopurin S-methyltransferase, encoded by XNR_RS20250 or XNR_RS03555.
- S-Adenosyl-L-homocysteine + 6-Methylthiopurine 5'-monophosphate ribonucleotide + H+ <-> S-Adenosyl-L-methionine + 6-Thioinosine-5'-monophosphate in the cytoplasm. S-adenosyl-L-methionine:6-thioinosine 5'-monophosphate S-methyltransferase, encoded by XNR_RS20250 or XNR_RS03555.
- N'-acetylisoniazid + CoA <-> isoniazide + Acetyl-CoA in the cytoplasm. acetyl-CoA: isoniazid N-acetyltransferase, encoded by XNR_RS21645 or XNR_RS08255.
- N,N'-Diacetylhydrazine + CoA <-> Acetyl-CoA + acetohydrazide in the cytoplasm. acetyl-CoA:acetylhydrazine N-acetyltransferase, encoded by XNR_RS21645 or XNR_RS08255.

Genes: XNR_RS21820, XNR_RS25265, XNR_RS13025, XNR_RS21645, XNR_RS08255, XNR_RS20250, XNR_RS03555